One subsystem of ArabidopsisCoreModel (emilpaulitz/PCM), a genome-scale metabolic model of an organism or community that the file does not name: 264 reactions and 4 genes (part 3 of 3).

181. phytyl ester synthase, EC 2.3.1.-
   [FA0705] CoA 18:2(9Z,12Z) [Linoleoyl-CoA] [chloroplastMembrane] + [GL0201] DG(18:2(9Z,12Z)/16:2(7Z,10Z)), prokaryotic [chloroplastMembrane] → CoA [chloroplast] + [GL0301] TG(16:2(7Z,10Z)_18:2(9Z,12Z)_18:2(9Z,12Z)) [plastoglobuli]
   Genes: At1g54570 or At3g26840

182. phytyl ester synthase, EC 2.3.1.-
   [FA0705] CoA 18:3(9Z,12Z,15Z) [Linolenoyl-CoA] [chloroplastMembrane] + [GL0201] DG(18:2(9Z,12Z)/16:2(7Z,10Z)), prokaryotic [chloroplastMembrane] → CoA [chloroplast] + [GL0301] TG(16:2(7Z,10Z)_18:2(9Z,12Z)_18:3(9Z,12Z,15Z)) [plastoglobuli]
   Genes: At1g54570 or At3g26840

183. phytyl ester synthase, EC 2.3.1.-
   [FA0705] CoA 16:1(7Z) [cis-hexadec-7-enoyl-CoA] [chloroplastMembrane] + [GL0201] DG(18:2(9Z,12Z)/16:2(7Z,10Z)), prokaryotic [chloroplastMembrane] → CoA [chloroplast] + [GL0301] TG(16:1(7Z)_16:2(7Z,10Z)_18:2(9Z,12Z)) [plastoglobuli]
   Genes: At1g54570 or At3g26840

184. phytyl ester synthase, EC 2.3.1.-
   [FA0705] CoA 16:2(7Z,10Z) [(7Z,10Z)-Hexadecadienoyl-CoA] [chloroplastMembrane] + [GL0201] DG(18:2(9Z,12Z)/16:2(7Z,10Z)), prokaryotic [chloroplastMembrane] → CoA [chloroplast] + [GL0301] TG(16:2(7Z,10Z)_16:2(7Z,10Z)_18:2(9Z,12Z)) [plastoglobuli]
   Genes: At1g54570 or At3g26840

185. phytyl ester synthase, EC 2.3.1.-
   [FA0705] CoA 16:3(7Z,10Z,13Z) [(7Z,10Z,13Z)-Hexadecatrienoyl-CoA] [chloroplastMembrane] + [GL0201] DG(18:2(9Z,12Z)/16:2(7Z,10Z)), prokaryotic [chloroplastMembrane] → CoA [chloroplast] + [GL0301] TG(16:2(7Z,10Z)_16:3(7Z,10Z,13Z)_18:2(9Z,12Z)) [plastoglobuli]
   Genes: At1g54570 or At3g26840

186. phytyl ester synthase, EC 2.3.1.-
   [FA0706] 18:0-acp [Stearoyl-(acyl-carrier-protein)] [chloroplast] + [GL0201] DG(18:2(9Z,12Z)/16:2(7Z,10Z)), prokaryotic [chloroplastMembrane] → Acyl-carrier protein [chloroplast] + [GL0301] TG(18:2(9Z,12Z)/16:2(7Z,10Z)/18:0) [plastoglobuli]
   Genes: At1g54570 or At3g26840

187. galactolipid galactosyltransferase, EC 2.4.1.184
   [GL0501] MGDG(18:2(9Z,12Z)/16:2(7Z,10Z)), prokaryotic + [GL0501] MGDG(18:3(9Z,12Z,15Z)/18:3(9Z,12Z,15Z)) → [GL0501] DGDG(18:3(9Z,12Z,15Z)/18:3(9Z,12Z,15Z)) + [GL0201] DG(18:2(9Z,12Z)/16:2(7Z,10Z)), prokaryotic  (chloroplastMembrane)
   Genes: At3g06510

188. galactolipid galactosyltransferase, EC 2.4.1.184
   [GL0501] MGDG(18:2(9Z,12Z)/16:2(7Z,10Z)), prokaryotic + [GL0501] MGDG(18:3(9Z,12Z,15Z)/16:2(7Z,10Z)), prokaryotic → [GL0501] DGDG(18:3(9Z,12Z,15Z)/16:2(7Z,10Z)), prokaryotic + [GL0201] DG(18:2(9Z,12Z)/16:2(7Z,10Z)), prokaryotic  (chloroplastMembrane)
   Genes: At3g06510

189. galactolipid galactosyltransferase, EC 2.4.1.184
   [GL0501] MGDG(18:2(9Z,12Z)/16:2(7Z,10Z)), prokaryotic + [GL0501] MGDG(18:3(9Z,12Z,15Z)/16:3(7Z,10Z,13Z)), prokaryotic → [GL0501] DGDG(18:3(9Z,12Z,15Z)/16:3(7Z,10Z,13Z)), prokaryotic + [GL0201] DG(18:2(9Z,12Z)/16:2(7Z,10Z)), prokaryotic  (chloroplastMembrane)
   Genes: At3g06510

190. galactolipid galactosyltransferase, EC 2.4.1.184
   [GL0501] MGDG(18:2(9Z,12Z)/16:2(7Z,10Z)), prokaryotic + [GL0501] MGDG(18:2(9Z,12Z)_18:3(9Z,12Z,15Z)) → [GL0501] DGDG(18:2(9Z,12Z)/16:2(7Z,10Z)), prokaryotic + [GL0201] DG(18:2(9Z,12Z)_18:3(9Z,12Z,15Z))  (chloroplastMembrane)
   Genes: At3g06510

191. galactolipid galactosyltransferase, EC 2.4.1.184
   [GL0501] MGDG(18:2(9Z,12Z)/16:2(7Z,10Z)), prokaryotic + [GL0501] MGDG(18:3(9Z,12Z,15Z)/18:3(9Z,12Z,15Z)) → [GL0501] DGDG(18:2(9Z,12Z)/16:2(7Z,10Z)), prokaryotic + [GL0201] DG(18:3(9Z,12Z,15Z)/18:3(9Z,12Z,15Z))  (chloroplastMembrane)
   Genes: At3g06510

192. galactolipid galactosyltransferase, EC 2.4.1.184
   [GL0501] MGDG(18:2(9Z,12Z)/16:3(7Z,10Z,13Z)), prokaryotic + [GL0501] MGDG(18:2(9Z,12Z)_18:3(9Z,12Z,15Z)) → [GL0501] DGDG(18:2(9Z,12Z)_18:3(9Z,12Z,15Z)) + [GL0201] DG(18:2(9Z,12Z)/16:3(7Z,10Z,13Z)), prokaryotic  (chloroplastMembrane)
   Genes: At3g06510

193. phytyl ester synthase, EC 2.3.1.-
   [FA0706] 18:1(9Z)-acp [Oleoyl-(acyl-carrier-protein)] [chloroplast] + [GL0201] DG(18:2(9Z,12Z)/16:3(7Z,10Z,13Z)), prokaryotic [chloroplastMembrane] → Acyl-carrier protein [chloroplast] + [GL0301] TG(16:3(7Z,10Z,13Z)_18:1(9Z)_18:2(9Z,12Z)) [plastoglobuli]
   Genes: At1g54570 or At3g26840

194. phytyl ester synthase, EC 2.3.1.-
   [FA0705] CoA 18:2(9Z,12Z) [Linoleoyl-CoA] [chloroplastMembrane] + [GL0201] DG(18:2(9Z,12Z)/16:3(7Z,10Z,13Z)), prokaryotic [chloroplastMembrane] → CoA [chloroplast] + [GL0301] TG(16:3(7Z,10Z,13Z)_18:2(9Z,12Z)_18:2(9Z,12Z)) [plastoglobuli]
   Genes: At1g54570 or At3g26840

195. phytyl ester synthase, EC 2.3.1.-
   [FA0706] 16:0-acp [Hexadecanoyl-[acyl-carrier-protein]] [chloroplast] + [GL0201] DG(18:2(9Z,12Z)/16:3(7Z,10Z,13Z)), prokaryotic [chloroplastMembrane] → Acyl-carrier protein [chloroplast] + [GL0301] TG(18:2(9Z,12Z)/16:3(7Z,10Z,13Z)/16:0) [plastoglobuli]
   Genes: At1g54570 or At3g26840

196. phytyl ester synthase, EC 2.3.1.-
   [FA0705] CoA 18:3(9Z,12Z,15Z) [Linolenoyl-CoA] [chloroplastMembrane] + [GL0201] DG(18:2(9Z,12Z)/16:3(7Z,10Z,13Z)), prokaryotic [chloroplastMembrane] → CoA [chloroplast] + [GL0301] TG(16:3(7Z,10Z,13Z)_18:2(9Z,12Z)_18:3(9Z,12Z,15Z)) [plastoglobuli]
   Genes: At1g54570 or At3g26840

197. phytyl ester synthase, EC 2.3.1.-
   [FA0705] CoA 16:1(7Z) [cis-hexadec-7-enoyl-CoA] [chloroplastMembrane] + [GL0201] DG(18:2(9Z,12Z)/16:3(7Z,10Z,13Z)), prokaryotic [chloroplastMembrane] → CoA [chloroplast] + [GL0301] TG(16:1(7Z)_16:3(7Z,10Z,13Z)_18:2(9Z,12Z)) [plastoglobuli]
   Genes: At1g54570 or At3g26840

198. phytyl ester synthase, EC 2.3.1.-
   [FA0705] CoA 16:2(7Z,10Z) [(7Z,10Z)-Hexadecadienoyl-CoA] [chloroplastMembrane] + [GL0201] DG(18:2(9Z,12Z)/16:3(7Z,10Z,13Z)), prokaryotic [chloroplastMembrane] → CoA [chloroplast] + [GL0301] TG(16:2(7Z,10Z)_16:3(7Z,10Z,13Z)_18:2(9Z,12Z)) [plastoglobuli]
   Genes: At1g54570 or At3g26840

199. phytyl ester synthase, EC 2.3.1.-
   [FA0705] CoA 16:3(7Z,10Z,13Z) [(7Z,10Z,13Z)-Hexadecatrienoyl-CoA] [chloroplastMembrane] + [GL0201] DG(18:2(9Z,12Z)/16:3(7Z,10Z,13Z)), prokaryotic [chloroplastMembrane] → CoA [chloroplast] + [GL0301] TG(18:2(9Z,12Z)/16:3(7Z,10Z,13Z)/16:3(7Z,10Z,13Z)) [plastoglobuli]
   Genes: At1g54570 or At3g26840

200. phytyl ester synthase, EC 2.3.1.-
   [FA0706] 18:0-acp [Stearoyl-(acyl-carrier-protein)] [chloroplast] + [GL0201] DG(18:2(9Z,12Z)/16:3(7Z,10Z,13Z)), prokaryotic [chloroplastMembrane] → Acyl-carrier protein [chloroplast] + [GL0301] TG(18:2(9Z,12Z)/16:3(7Z,10Z,13Z)/18:0) [plastoglobuli]
   Genes: At1g54570 or At3g26840

201. galactolipid galactosyltransferase, EC 2.4.1.184
   [GL0501] MGDG(16:0/16:1(7Z)) + [GL0501] MGDG(18:3(9Z,12Z,15Z)/16:2(7Z,10Z)), prokaryotic → [GL0501] DGDG(18:3(9Z,12Z,15Z)/16:2(7Z,10Z)), prokaryotic + [GL0201] DG(16:1(7Z)_16:0)  (chloroplastMembrane)
   Genes: At3g06510

202. galactolipid galactosyltransferase, EC 2.4.1.184
   [GL0501] MGDG(18:2(9Z,12Z)/16:3(7Z,10Z,13Z)), prokaryotic + [GL0501] MGDG(18:3(9Z,12Z,15Z)/18:3(9Z,12Z,15Z)) → [GL0501] DGDG(18:3(9Z,12Z,15Z)/18:3(9Z,12Z,15Z)) + [GL0201] DG(18:2(9Z,12Z)/16:3(7Z,10Z,13Z)), prokaryotic  (chloroplastMembrane)
   Genes: At3g06510

203. galactolipid galactosyltransferase, EC 2.4.1.184
   [GL0501] MGDG(18:2(9Z,12Z)/16:3(7Z,10Z,13Z)), prokaryotic + [GL0501] MGDG(18:3(9Z,12Z,15Z)/16:2(7Z,10Z)), prokaryotic → [GL0501] DGDG(18:3(9Z,12Z,15Z)/16:2(7Z,10Z)), prokaryotic + [GL0201] DG(18:2(9Z,12Z)/16:3(7Z,10Z,13Z)), prokaryotic  (chloroplastMembrane)
   Genes: At3g06510

204. galactolipid galactosyltransferase, EC 2.4.1.184
   [GL0501] MGDG(18:2(9Z,12Z)/16:3(7Z,10Z,13Z)), prokaryotic + [GL0501] MGDG(18:3(9Z,12Z,15Z)/16:3(7Z,10Z,13Z)), prokaryotic → [GL0501] DGDG(18:3(9Z,12Z,15Z)/16:3(7Z,10Z,13Z)), prokaryotic + [GL0201] DG(18:2(9Z,12Z)/16:3(7Z,10Z,13Z)), prokaryotic  (chloroplastMembrane)
   Genes: At3g06510

205. galactolipid galactosyltransferase, EC 2.4.1.184
   [GL0501] MGDG(18:2(9Z,12Z)/16:3(7Z,10Z,13Z)), prokaryotic + [GL0501] MGDG(18:2(9Z,12Z)_18:3(9Z,12Z,15Z)) → [GL0501] DGDG(18:2(9Z,12Z)/16:3(7Z,10Z,13Z)), prokaryotic + [GL0201] DG(18:2(9Z,12Z)_18:3(9Z,12Z,15Z))  (chloroplastMembrane)
   Genes: At3g06510

206. galactolipid galactosyltransferase, EC 2.4.1.184
   [GL0501] MGDG(18:2(9Z,12Z)/16:3(7Z,10Z,13Z)), prokaryotic + [GL0501] MGDG(18:3(9Z,12Z,15Z)/18:3(9Z,12Z,15Z)) → [GL0501] DGDG(18:2(9Z,12Z)/16:3(7Z,10Z,13Z)), prokaryotic + [GL0201] DG(18:3(9Z,12Z,15Z)/18:3(9Z,12Z,15Z))  (chloroplastMembrane)
   Genes: At3g06510

207. galactolipid galactosyltransferase, EC 2.4.1.184
   [GL0501] MGDG(18:3(9Z,12Z,15Z)/16:2(7Z,10Z)), prokaryotic + [GL0501] MGDG(18:2(9Z,12Z)_18:3(9Z,12Z,15Z)) → [GL0501] DGDG(18:2(9Z,12Z)_18:3(9Z,12Z,15Z)) + [GL0201] DG(18:3(9Z,12Z,15Z)/16:2(7Z,10Z)), prokaryotic  (chloroplastMembrane)
   Genes: At3g06510

208. phytyl ester synthase, EC 2.3.1.-
   [FA0706] 18:1(9Z)-acp [Oleoyl-(acyl-carrier-protein)] [chloroplast] + [GL0201] DG(18:3(9Z,12Z,15Z)/16:2(7Z,10Z)), prokaryotic [chloroplastMembrane] → Acyl-carrier protein [chloroplast] + [GL0301] TG(16:2(7Z,10Z)_18:1(9Z)_18:3(9Z,12Z,15Z)) [plastoglobuli]
   Genes: At1g54570 or At3g26840

209. phytyl ester synthase, EC 2.3.1.-
   [FA0705] CoA 18:2(9Z,12Z) [Linoleoyl-CoA] [chloroplastMembrane] + [GL0201] DG(18:3(9Z,12Z,15Z)/16:2(7Z,10Z)), prokaryotic [chloroplastMembrane] → CoA [chloroplast] + [GL0301] TG(16:2(7Z,10Z)_18:2(9Z,12Z)_18:3(9Z,12Z,15Z)) [plastoglobuli]
   Genes: At1g54570 or At3g26840

210. phytyl ester synthase, EC 2.3.1.-
   [FA0706] 16:0-acp [Hexadecanoyl-[acyl-carrier-protein]] [chloroplast] + [GL0201] DG(18:3(9Z,12Z,15Z)/16:2(7Z,10Z)), prokaryotic [chloroplastMembrane] → Acyl-carrier protein [chloroplast] + [GL0301] TG(16:0_16:2(7Z,10Z)_18:3(9Z,12Z,15Z)) [plastoglobuli]
   Genes: At1g54570 or At3g26840

211. phytyl ester synthase, EC 2.3.1.-
   [FA0705] CoA 18:3(9Z,12Z,15Z) [Linolenoyl-CoA] [chloroplastMembrane] + [GL0201] DG(18:3(9Z,12Z,15Z)/16:2(7Z,10Z)), prokaryotic [chloroplastMembrane] → CoA [chloroplast] + [GL0301] TG(16:2(7Z,10Z)_18:3(9Z,12Z,15Z)_18:3(9Z,12Z,15Z)) [plastoglobuli]
   Genes: At1g54570 or At3g26840

212. phytyl ester synthase, EC 2.3.1.-
   [FA0705] CoA 16:1(7Z) [cis-hexadec-7-enoyl-CoA] [chloroplastMembrane] + [GL0201] DG(18:3(9Z,12Z,15Z)/16:2(7Z,10Z)), prokaryotic [chloroplastMembrane] → CoA [chloroplast] + [GL0301] TG(16:1(7Z)_16:2(7Z,10Z)_18:3(9Z,12Z,15Z)) [plastoglobuli]
   Genes: At1g54570 or At3g26840

213. phytyl ester synthase, EC 2.3.1.-
   [FA0705] CoA 16:2(7Z,10Z) [(7Z,10Z)-Hexadecadienoyl-CoA] [chloroplastMembrane] + [GL0201] DG(18:3(9Z,12Z,15Z)/16:2(7Z,10Z)), prokaryotic [chloroplastMembrane] → CoA [chloroplast] + [GL0301] TG(16:2(7Z,10Z)_16:2(7Z,10Z)_18:3(9Z,12Z,15Z)) [plastoglobuli]
   Genes: At1g54570 or At3g26840

214. phytyl ester synthase, EC 2.3.1.-
   [FA0705] CoA 16:3(7Z,10Z,13Z) [(7Z,10Z,13Z)-Hexadecatrienoyl-CoA] [chloroplastMembrane] + [GL0201] DG(18:3(9Z,12Z,15Z)/16:2(7Z,10Z)), prokaryotic [chloroplastMembrane] → CoA [chloroplast] + [GL0301] TG(16:2(7Z,10Z)_16:3(7Z,10Z,13Z)_18:3(9Z,12Z,15Z)) [plastoglobuli]
   Genes: At1g54570 or At3g26840

215. phytyl ester synthase, EC 2.3.1.-
   [FA0706] 18:0-acp [Stearoyl-(acyl-carrier-protein)] [chloroplast] + [GL0201] DG(18:3(9Z,12Z,15Z)/16:2(7Z,10Z)), prokaryotic [chloroplastMembrane] → Acyl-carrier protein [chloroplast] + [GL0301] TG(18:3(9Z,12Z,15Z)/16:2(7Z,10Z)/18:0) [plastoglobuli]
   Genes: At1g54570 or At3g26840

216. galactolipid galactosyltransferase, EC 2.4.1.184
   [GL0501] MGDG(18:3(9Z,12Z,15Z)/16:2(7Z,10Z)), prokaryotic + [GL0501] MGDG(18:3(9Z,12Z,15Z)/18:3(9Z,12Z,15Z)) → [GL0501] DGDG(18:3(9Z,12Z,15Z)/18:3(9Z,12Z,15Z)) + [GL0201] DG(18:3(9Z,12Z,15Z)/16:2(7Z,10Z)), prokaryotic  (chloroplastMembrane)
   Genes: At3g06510

217. galactolipid galactosyltransferase, EC 2.4.1.184
   [GL0501] MGDG(18:3(9Z,12Z,15Z)/16:2(7Z,10Z)), prokaryotic + [GL0501] MGDG(18:3(9Z,12Z,15Z)/16:3(7Z,10Z,13Z)), prokaryotic → [GL0501] DGDG(18:3(9Z,12Z,15Z)/16:3(7Z,10Z,13Z)), prokaryotic + [GL0201] DG(18:3(9Z,12Z,15Z)/16:2(7Z,10Z)), prokaryotic  (chloroplastMembrane)
   Genes: At3g06510

218. galactolipid galactosyltransferase, EC 2.4.1.184
   [GL0501] MGDG(18:3(9Z,12Z,15Z)/16:2(7Z,10Z)), prokaryotic + [GL0501] MGDG(18:2(9Z,12Z)_18:3(9Z,12Z,15Z)) → [GL0501] DGDG(18:3(9Z,12Z,15Z)/16:2(7Z,10Z)), prokaryotic + [GL0201] DG(18:2(9Z,12Z)_18:3(9Z,12Z,15Z))  (chloroplastMembrane)
   Genes: At3g06510

219. galactolipid galactosyltransferase, EC 2.4.1.184
   [GL0501] MGDG(18:3(9Z,12Z,15Z)/16:2(7Z,10Z)), prokaryotic + [GL0501] MGDG(18:3(9Z,12Z,15Z)/18:3(9Z,12Z,15Z)) → [GL0501] DGDG(18:3(9Z,12Z,15Z)/16:2(7Z,10Z)), prokaryotic + [GL0201] DG(18:3(9Z,12Z,15Z)/18:3(9Z,12Z,15Z))  (chloroplastMembrane)
   Genes: At3g06510

220. galactolipid galactosyltransferase, EC 2.4.1.184
   [GL0501] MGDG(16:0/16:1(7Z)) + [GL0501] MGDG(18:3(9Z,12Z,15Z)/16:3(7Z,10Z,13Z)), prokaryotic → [GL0501] DGDG(18:3(9Z,12Z,15Z)/16:3(7Z,10Z,13Z)), prokaryotic + [GL0201] DG(16:1(7Z)_16:0)  (chloroplastMembrane)
   Genes: At3g06510

221. galactolipid galactosyltransferase, EC 2.4.1.184
   [GL0501] MGDG(18:3(9Z,12Z,15Z)/16:3(7Z,10Z,13Z)), prokaryotic + [GL0501] MGDG(18:2(9Z,12Z)_18:3(9Z,12Z,15Z)) → [GL0501] DGDG(18:2(9Z,12Z)_18:3(9Z,12Z,15Z)) + [GL0201] DG(18:3(9Z,12Z,15Z)/16:3(7Z,10Z,13Z)), prokaryotic  (chloroplastMembrane)
   Genes: At3g06510

222. phytyl ester synthase, EC 2.3.1.-
   [FA0706] 18:1(9Z)-acp [Oleoyl-(acyl-carrier-protein)] [chloroplast] + [GL0201] DG(18:3(9Z,12Z,15Z)/16:3(7Z,10Z,13Z)), prokaryotic [chloroplastMembrane] → Acyl-carrier protein [chloroplast] + [GL0301] TG(18:3(9Z,12Z,15Z)/16:3(7Z,10Z,13Z)/18:1(9Z)) [plastoglobuli]
   Genes: At1g54570 or At3g26840

223. phytyl ester synthase, EC 2.3.1.-
   [FA0705] CoA 18:2(9Z,12Z) [Linoleoyl-CoA] [chloroplastMembrane] + [GL0201] DG(18:3(9Z,12Z,15Z)/16:3(7Z,10Z,13Z)), prokaryotic [chloroplastMembrane] → CoA [chloroplast] + [GL0301] TG(16:3(7Z,10Z,13Z)_18:2(9Z,12Z)_18:3(9Z,12Z,15Z)) [plastoglobuli]
   Genes: At1g54570 or At3g26840

224. phytyl ester synthase, EC 2.3.1.-
   [FA0705] CoA 18:3(9Z,12Z,15Z) [Linolenoyl-CoA] [chloroplastMembrane] + [GL0201] DG(18:3(9Z,12Z,15Z)/16:3(7Z,10Z,13Z)), prokaryotic [chloroplastMembrane] → CoA [chloroplast] + [GL0301] TG(16:3(7Z,10Z,13Z)_18:3(9Z,12Z,15Z)_18:3(9Z,12Z,15Z)) [plastoglobuli]
   Genes: At1g54570 or At3g26840

225. phytyl ester synthase, EC 2.3.1.-
   [FA0706] 16:0-acp [Hexadecanoyl-[acyl-carrier-protein]] [chloroplast] + [GL0201] DG(18:3(9Z,12Z,15Z)/16:3(7Z,10Z,13Z)), prokaryotic [chloroplastMembrane] → Acyl-carrier protein [chloroplast] + [GL0301] TG(16:0_16:3(7Z,10Z,13Z)_18:3(9Z,12Z,15Z)) [plastoglobuli]
   Genes: At1g54570 or At3g26840

226. phytyl ester synthase, EC 2.3.1.-
   [FA0705] CoA 16:1(7Z) [cis-hexadec-7-enoyl-CoA] [chloroplastMembrane] + [GL0201] DG(18:3(9Z,12Z,15Z)/16:3(7Z,10Z,13Z)), prokaryotic [chloroplastMembrane] → CoA [chloroplast] + [GL0301] TG(18:3(9Z,12Z,15Z)/16:3(7Z,10Z,13Z)/16:1(7Z)) [plastoglobuli]
   Genes: At1g54570 or At3g26840

227. phytyl ester synthase, EC 2.3.1.-
   [FA0705] CoA 16:2(7Z,10Z) [(7Z,10Z)-Hexadecadienoyl-CoA] [chloroplastMembrane] + [GL0201] DG(18:3(9Z,12Z,15Z)/16:3(7Z,10Z,13Z)), prokaryotic [chloroplastMembrane] → CoA [chloroplast] + [GL0301] TG(16:2(7Z,10Z)_16:3(7Z,10Z,13Z)_18:3(9Z,12Z,15Z)) [plastoglobuli]
   Genes: At1g54570 or At3g26840

228. phytyl ester synthase, EC 2.3.1.-
   [FA0705] CoA 16:3(7Z,10Z,13Z) [(7Z,10Z,13Z)-Hexadecatrienoyl-CoA] [chloroplastMembrane] + [GL0201] DG(18:3(9Z,12Z,15Z)/16:3(7Z,10Z,13Z)), prokaryotic [chloroplastMembrane] → CoA [chloroplast] + [GL0301] TG(18:3(9Z,12Z,15Z)/16:3(7Z,10Z,13Z)/16:3(7Z,10Z,13Z)) [plastoglobuli]
   Genes: At1g54570 or At3g26840

229. phytyl ester synthase, EC 2.3.1.-
   [FA0706] 18:0-acp [Stearoyl-(acyl-carrier-protein)] [chloroplast] + [GL0201] DG(18:3(9Z,12Z,15Z)/16:3(7Z,10Z,13Z)), prokaryotic [chloroplastMembrane] → Acyl-carrier protein [chloroplast] + [GL0301] TG(18:3(9Z,12Z,15Z)/16:3(7Z,10Z,13Z)/18:0) [plastoglobuli]
   Genes: At1g54570 or At3g26840

230. galactolipid galactosyltransferase, EC 2.4.1.184
   [GL0501] MGDG(18:3(9Z,12Z,15Z)/16:3(7Z,10Z,13Z)), prokaryotic + [GL0501] MGDG(18:3(9Z,12Z,15Z)/18:3(9Z,12Z,15Z)) → [GL0501] DGDG(18:3(9Z,12Z,15Z)/18:3(9Z,12Z,15Z)) + [GL0201] DG(18:3(9Z,12Z,15Z)/16:3(7Z,10Z,13Z)), prokaryotic  (chloroplastMembrane)
   Genes: At3g06510

231. galactolipid galactosyltransferase, EC 2.4.1.184
   [GL0501] MGDG(18:3(9Z,12Z,15Z)/16:2(7Z,10Z)), prokaryotic + [GL0501] MGDG(18:3(9Z,12Z,15Z)/16:3(7Z,10Z,13Z)), prokaryotic → [GL0501] DGDG(18:3(9Z,12Z,15Z)/16:2(7Z,10Z)), prokaryotic + [GL0201] DG(18:3(9Z,12Z,15Z)/16:3(7Z,10Z,13Z)), prokaryotic  (chloroplastMembrane)
   Genes: At3g06510

232. galactolipid galactosyltransferase, EC 2.4.1.184
   [GL0501] MGDG(18:3(9Z,12Z,15Z)/16:3(7Z,10Z,13Z)), prokaryotic + [GL0501] MGDG(18:1(9Z)/18:2(9Z,12Z)) → [GL0501] DGDG(18:1(9Z)_18:2(9Z,12Z)) + [GL0201] DG(18:3(9Z,12Z,15Z)/16:3(7Z,10Z,13Z)), prokaryotic  (chloroplastMembrane)
   Genes: At3g06510

233. galactolipid galactosyltransferase, EC 2.4.1.184
   [GL0501] MGDG(18:3(9Z,12Z,15Z)/16:3(7Z,10Z,13Z)), prokaryotic + [GL0501] MGDG(18:2(9Z,12Z)/18:2(9Z,12Z)) → [GL0501] DGDG(18:2(9Z,12Z)/18:2(9Z,12Z)) + [GL0201] DG(18:3(9Z,12Z,15Z)/16:3(7Z,10Z,13Z)), prokaryotic  (chloroplastMembrane)
   Genes: At3g06510

234. galactolipid galactosyltransferase, EC 2.4.1.184
   [GL0501] MGDG(18:3(9Z,12Z,15Z)/16:3(7Z,10Z,13Z)), prokaryotic + [GL0501] MGDG(18:2(9Z,12Z)_18:3(9Z,12Z,15Z)) → [GL0501] DGDG(18:3(9Z,12Z,15Z)/16:3(7Z,10Z,13Z)), prokaryotic + [GL0201] DG(18:2(9Z,12Z)_18:3(9Z,12Z,15Z))  (chloroplastMembrane)
   Genes: At3g06510

235. galactolipid galactosyltransferase, EC 2.4.1.184
   [GL0501] MGDG(18:3(9Z,12Z,15Z)/16:3(7Z,10Z,13Z)), prokaryotic + [GL0501] MGDG(18:3(9Z,12Z,15Z)/18:3(9Z,12Z,15Z)) → [GL0501] DGDG(18:3(9Z,12Z,15Z)/16:3(7Z,10Z,13Z)), prokaryotic + [GL0201] DG(18:3(9Z,12Z,15Z)/18:3(9Z,12Z,15Z))  (chloroplastMembrane)
   Genes: At3g06510

236. galactolipid galactosyltransferase, EC 2.4.1.184
   [GL0501] MGDG(18:1(9Z)/18:2(9Z,12Z)) + [GL0501] MGDG(18:2(9Z,12Z)_18:3(9Z,12Z,15Z)) → [GL0201] DG(18:1(9Z)_18:2(9Z,12Z)) + [GL0501] DGDG(18:2(9Z,12Z)_18:3(9Z,12Z,15Z))  (chloroplastMembrane)
   Genes: At3g06510

237. phytyl ester synthase, EC 2.3.1.-
   [FA0706] 18:1(9Z)-acp [Oleoyl-(acyl-carrier-protein)] [chloroplast] + [GL0201] DG(18:1(9Z)_18:2(9Z,12Z)) [chloroplastMembrane] → Acyl-carrier protein [chloroplast] + [GL0301] TG(18:1(9Z)/18:2(9Z,12Z)/18:1(9Z)) [plastoglobuli]
   Genes: At1g54570 or At3g26840

238. phytyl ester synthase, EC 2.3.1.-
   [GL0201] DG(18:1(9Z)_18:2(9Z,12Z)) [chloroplastMembrane] + [FA0705] CoA 18:2(9Z,12Z) [Linoleoyl-CoA] [chloroplastMembrane] → CoA [chloroplast] + [GL0301] TG(18:1(9Z)_18:2(9Z,12Z)_18:2(9Z,12Z)) [plastoglobuli]
   Genes: At1g54570 or At3g26840

239. phytyl ester synthase, EC 2.3.1.-
   [GL0201] DG(18:1(9Z)_18:2(9Z,12Z)) [chloroplastMembrane] + [FA0705] CoA 18:3(9Z,12Z,15Z) [Linolenoyl-CoA] [chloroplastMembrane] → CoA [chloroplast] + [GL0301] TG(18:1(9Z)_18:2(9Z,12Z)_18:3(9Z,12Z,15Z)) [plastoglobuli]
   Genes: At1g54570 or At3g26840

240. phytyl ester synthase, EC 2.3.1.-
   [FA0706] 16:0-acp [Hexadecanoyl-[acyl-carrier-protein]] [chloroplast] + [GL0201] DG(18:1(9Z)_18:2(9Z,12Z)) [chloroplastMembrane] → Acyl-carrier protein [chloroplast] + [GL0301] TG(16:0_18:1(9Z)_18:2(9Z,12Z)) [plastoglobuli]
   Genes: At1g54570 or At3g26840

241. phytyl ester synthase, EC 2.3.1.-
   [GL0201] DG(18:1(9Z)_18:2(9Z,12Z)) [chloroplastMembrane] + [FA0705] CoA 16:1(7Z) [cis-hexadec-7-enoyl-CoA] [chloroplastMembrane] → CoA [chloroplast] + [GL0301] TG(16:1(7Z)_18:1(9Z)_18:2(9Z,12Z)) [plastoglobuli]
   Genes: At1g54570 or At3g26840

242. phytyl ester synthase, EC 2.3.1.-
   [GL0201] DG(18:1(9Z)_18:2(9Z,12Z)) [chloroplastMembrane] + [FA0705] CoA 16:2(7Z,10Z) [(7Z,10Z)-Hexadecadienoyl-CoA] [chloroplastMembrane] → CoA [chloroplast] + [GL0301] TG(16:2(7Z,10Z)_18:1(9Z)_18:2(9Z,12Z)) [plastoglobuli]
   Genes: At1g54570 or At3g26840

243. phytyl ester synthase, EC 2.3.1.-
   [GL0201] DG(18:1(9Z)_18:2(9Z,12Z)) [chloroplastMembrane] + [FA0705] CoA 16:3(7Z,10Z,13Z) [(7Z,10Z,13Z)-Hexadecatrienoyl-CoA] [chloroplastMembrane] → CoA [chloroplast] + [GL0301] TG(16:3(7Z,10Z,13Z)_18:1(9Z)_18:2(9Z,12Z)) [plastoglobuli]
   Genes: At1g54570 or At3g26840

244. phytyl ester synthase, EC 2.3.1.-
   [FA0706] 18:0-acp [Stearoyl-(acyl-carrier-protein)] [chloroplast] + [GL0201] DG(18:1(9Z)_18:2(9Z,12Z)) [chloroplastMembrane] → Acyl-carrier protein [chloroplast] + [GL0301] TG(18:1(9Z)/18:2(9Z,12Z)/18:0) [plastoglobuli]
   Genes: At1g54570 or At3g26840

245. galactolipid galactosyltransferase, EC 2.4.1.184
   [GL0501] MGDG(18:1(9Z)/18:2(9Z,12Z)) + [GL0501] MGDG(18:3(9Z,12Z,15Z)/18:3(9Z,12Z,15Z)) → [GL0201] DG(18:1(9Z)_18:2(9Z,12Z)) + [GL0501] DGDG(18:3(9Z,12Z,15Z)/18:3(9Z,12Z,15Z))  (chloroplastMembrane)
   Genes: At3g06510

246. galactolipid galactosyltransferase, EC 2.4.1.184
   [GL0501] MGDG(18:3(9Z,12Z,15Z)/16:2(7Z,10Z)), prokaryotic + [GL0501] MGDG(18:1(9Z)/18:2(9Z,12Z)) → [GL0201] DG(18:1(9Z)_18:2(9Z,12Z)) + [GL0501] DGDG(18:3(9Z,12Z,15Z)/16:2(7Z,10Z)), prokaryotic  (chloroplastMembrane)
   Genes: At3g06510

247. galactolipid galactosyltransferase, EC 2.4.1.184
   [GL0501] MGDG(16:1(7Z)/16:1(7Z)) + [GL0501] MGDG(18:2(9Z,12Z)_18:3(9Z,12Z,15Z)) → [GL0501] DGDG(18:2(9Z,12Z)_18:3(9Z,12Z,15Z)) + [GL0201] DG(16:1(7Z)/16:1(7Z))  (chloroplastMembrane)
   Genes: At3g06510

248. galactolipid galactosyltransferase, EC 2.4.1.184
   [GL0501] MGDG(18:3(9Z,12Z,15Z)/16:3(7Z,10Z,13Z)), prokaryotic + [GL0501] MGDG(18:1(9Z)/18:2(9Z,12Z)) → [GL0201] DG(18:1(9Z)_18:2(9Z,12Z)) + [GL0501] DGDG(18:3(9Z,12Z,15Z)/16:3(7Z,10Z,13Z)), prokaryotic  (chloroplastMembrane)
   Genes: At3g06510

249. galactolipid galactosyltransferase, EC 2.4.1.184
   [GL0501] MGDG(18:1(9Z)/18:2(9Z,12Z)) + [GL0501] MGDG(18:2(9Z,12Z)_18:3(9Z,12Z,15Z)) → [GL0501] DGDG(18:1(9Z)_18:2(9Z,12Z)) + [GL0201] DG(18:2(9Z,12Z)_18:3(9Z,12Z,15Z))  (chloroplastMembrane)
   Genes: At3g06510

250. galactolipid galactosyltransferase, EC 2.4.1.184
   [GL0501] MGDG(18:1(9Z)/18:2(9Z,12Z)) + [GL0501] MGDG(18:3(9Z,12Z,15Z)/18:3(9Z,12Z,15Z)) → [GL0501] DGDG(18:1(9Z)_18:2(9Z,12Z)) + [GL0201] DG(18:3(9Z,12Z,15Z)/18:3(9Z,12Z,15Z))  (chloroplastMembrane)
   Genes: At3g06510

251. galactolipid galactosyltransferase, EC 2.4.1.184
   [GL0501] MGDG(18:2(9Z,12Z)/18:2(9Z,12Z)) + [GL0501] MGDG(18:2(9Z,12Z)_18:3(9Z,12Z,15Z)) → [GL0201] DG(18:2(9Z,12Z)/18:2(9Z,12Z)) + [GL0501] DGDG(18:2(9Z,12Z)_18:3(9Z,12Z,15Z))  (chloroplastMembrane)
   Genes: At3g06510

252. phytyl ester synthase, EC 2.3.1.-
   [FA0706] 18:1(9Z)-acp [Oleoyl-(acyl-carrier-protein)] [chloroplast] + [GL0201] DG(18:2(9Z,12Z)/18:2(9Z,12Z)) [chloroplastMembrane] → Acyl-carrier protein [chloroplast] + [GL0301] TG(18:1(9Z)_18:2(9Z,12Z)_18:2(9Z,12Z)) [plastoglobuli]
   Genes: At1g54570 or At3g26840

253. phytyl ester synthase, EC 2.3.1.-
   [GL0201] DG(18:2(9Z,12Z)/18:2(9Z,12Z)) [chloroplastMembrane] + [FA0705] CoA 18:2(9Z,12Z) [Linoleoyl-CoA] [chloroplastMembrane] → CoA [chloroplast] + [GL0301] TG(18:2(9Z,12Z)/18:2(9Z,12Z)/18:2(9Z,12Z)) [plastoglobuli]
   Genes: At1g54570 or At3g26840

254. phytyl ester synthase, EC 2.3.1.-
   [GL0201] DG(18:2(9Z,12Z)/18:2(9Z,12Z)) [chloroplastMembrane] + [FA0705] CoA 18:3(9Z,12Z,15Z) [Linolenoyl-CoA] [chloroplastMembrane] → CoA [chloroplast] + [GL0301] TG(18:2(9Z,12Z)_18:2(9Z,12Z)_18:3(9Z,12Z,15Z)) [plastoglobuli]
   Genes: At1g54570 or At3g26840

255. phytyl ester synthase, EC 2.3.1.-
   [FA0706] 16:0-acp [Hexadecanoyl-[acyl-carrier-protein]] [chloroplast] + [GL0201] DG(18:2(9Z,12Z)/18:2(9Z,12Z)) [chloroplastMembrane] → Acyl-carrier protein [chloroplast] + [GL0301] TG(18:2(9Z,12Z)/18:2(9Z,12Z)/16:0) [plastoglobuli]
   Genes: At1g54570 or At3g26840

256. phytyl ester synthase, EC 2.3.1.-
   [GL0201] DG(18:2(9Z,12Z)/18:2(9Z,12Z)) [chloroplastMembrane] + [FA0705] CoA 16:1(7Z) [cis-hexadec-7-enoyl-CoA] [chloroplastMembrane] → CoA [chloroplast] + [GL0301] TG(16:1(7Z)_18:2(9Z,12Z)_18:2(9Z,12Z)) [plastoglobuli]
   Genes: At1g54570 or At3g26840

257. phytyl ester synthase, EC 2.3.1.-
   [GL0201] DG(18:2(9Z,12Z)/18:2(9Z,12Z)) [chloroplastMembrane] + [FA0705] CoA 16:2(7Z,10Z) [(7Z,10Z)-Hexadecadienoyl-CoA] [chloroplastMembrane] → CoA [chloroplast] + [GL0301] TG(16:2(7Z,10Z)_18:2(9Z,12Z)_18:2(9Z,12Z)) [plastoglobuli]
   Genes: At1g54570 or At3g26840

258. phytyl ester synthase, EC 2.3.1.-
   [GL0201] DG(18:2(9Z,12Z)/18:2(9Z,12Z)) [chloroplastMembrane] + [FA0705] CoA 16:3(7Z,10Z,13Z) [(7Z,10Z,13Z)-Hexadecatrienoyl-CoA] [chloroplastMembrane] → CoA [chloroplast] + [GL0301] TG(16:3(7Z,10Z,13Z)_18:2(9Z,12Z)_18:2(9Z,12Z)) [plastoglobuli]
   Genes: At1g54570 or At3g26840

259. phytyl ester synthase, EC 2.3.1.-
   [FA0706] 18:0-acp [Stearoyl-(acyl-carrier-protein)] [chloroplast] + [GL0201] DG(18:2(9Z,12Z)/18:2(9Z,12Z)) [chloroplastMembrane] → Acyl-carrier protein [chloroplast] + [GL0301] TG(18:2(9Z,12Z)/18:2(9Z,12Z)/18:0) [plastoglobuli]
   Genes: At1g54570 or At3g26840

260. galactolipid galactosyltransferase, EC 2.4.1.184
   [GL0501] MGDG(18:2(9Z,12Z)/18:2(9Z,12Z)) + [GL0501] MGDG(18:3(9Z,12Z,15Z)/18:3(9Z,12Z,15Z)) → [GL0201] DG(18:2(9Z,12Z)/18:2(9Z,12Z)) + [GL0501] DGDG(18:3(9Z,12Z,15Z)/18:3(9Z,12Z,15Z))  (chloroplastMembrane)
   Genes: At3g06510

261. galactolipid galactosyltransferase, EC 2.4.1.184
   [GL0501] MGDG(18:3(9Z,12Z,15Z)/16:2(7Z,10Z)), prokaryotic + [GL0501] MGDG(18:2(9Z,12Z)/18:2(9Z,12Z)) → [GL0201] DG(18:2(9Z,12Z)/18:2(9Z,12Z)) + [GL0501] DGDG(18:3(9Z,12Z,15Z)/16:2(7Z,10Z)), prokaryotic  (chloroplastMembrane)
   Genes: At3g06510

262. galactolipid galactosyltransferase, EC 2.4.1.184
   [GL0501] MGDG(18:3(9Z,12Z,15Z)/16:3(7Z,10Z,13Z)), prokaryotic + [GL0501] MGDG(18:2(9Z,12Z)/18:2(9Z,12Z)) → [GL0201] DG(18:2(9Z,12Z)/18:2(9Z,12Z)) + [GL0501] DGDG(18:3(9Z,12Z,15Z)/16:3(7Z,10Z,13Z)), prokaryotic  (chloroplastMembrane)
   Genes: At3g06510

263. galactolipid galactosyltransferase, EC 2.4.1.184
   [GL0501] MGDG(18:2(9Z,12Z)/18:2(9Z,12Z)) + [GL0501] MGDG(18:2(9Z,12Z)_18:3(9Z,12Z,15Z)) → [GL0501] DGDG(18:2(9Z,12Z)/18:2(9Z,12Z)) + [GL0201] DG(18:2(9Z,12Z)_18:3(9Z,12Z,15Z))  (chloroplastMembrane)
   Genes: At3g06510

264. galactolipid galactosyltransferase, EC 2.4.1.184
   [GL0501] MGDG(18:2(9Z,12Z)/18:2(9Z,12Z)) + [GL0501] MGDG(18:3(9Z,12Z,15Z)/18:3(9Z,12Z,15Z)) → [GL0501] DGDG(18:2(9Z,12Z)/18:2(9Z,12Z)) + [GL0201] DG(18:3(9Z,12Z,15Z)/18:3(9Z,12Z,15Z))  (chloroplastMembrane)
   Genes: At3g06510

Subsystem: lipid remodeling, cold stress